A KEGG organism pathway
Organism: Nestor notabilis (Kea) (Eukaryotes > Animals > Birds > Psittaciformes)
Projected from a reference pathway through KEGG orthologs, so not all of it need apply to this organism.

Reaction sequence 1:
1. beta-D-Glucose 6-phosphate <=> D-Glucono-1,5-lactone 6-phosphate. beta-D-Glucose 6-phosphate + NADP+ <=> D-Glucono-1,5-lactone 6-phosphate + NADPH + H+ (R02736, EC 1.1.1.363, 1.1.1.49). Catalysed by hexose-6-phosphate dehydrogenase: 104403605.
2. D-Glucono-1,5-lactone 6-phosphate <=> 6-Phospho-D-gluconate. D-Glucono-1,5-lactone 6-phosphate + H2O <=> 6-Phospho-D-gluconate (R02035, EC 3.1.1.31). Catalysed by hexose-6-phosphate dehydrogenase: 104403605.
3. 6-Phospho-D-gluconate <=> D-Ribulose 5-phosphate. 6-Phospho-D-gluconate + NADP+ <=> D-Ribulose 5-phosphate + CO2 + NADPH + H+ (R01528, EC 1.1.1.44). Catalysed by 6-phosphogluconate dehydrogenase: PGD (104399750). Alternatively: 6-Phospho-D-gluconate + NAD+ <=> D-Ribulose 5-phosphate + CO2 + NADH + H+ (R10221, EC 1.1.1.343). Catalysed by 6-phosphogluconate dehydrogenase: PGD.
4. D-Ribulose 5-phosphate <=> D-Xylulose 5-phosphate (R01529, EC 5.1.3.1). Catalysed by ribulose-phosphate 3-epimerase: RPE (104411324).
5. From the product of step 3: D-Ribulose 5-phosphate <=> D-Ribose 5-phosphate. D-Ribose 5-phosphate <=> D-Ribulose 5-phosphate (R01056, EC 5.3.1.6). Catalysed by ribose 5-phosphate isomerase A: RPIA (104405049).
6. D-Ribose 5-phosphate + D-Xylulose 5-phosphate <=> Sedoheptulose 7-phosphate + D-Glyceraldehyde 3-phosphate. Sedoheptulose 7-phosphate + D-Glyceraldehyde 3-phosphate <=> D-Ribose 5-phosphate + D-Xylulose 5-phosphate (R01641, EC 2.2.1.1). Catalysed by transketolase: 104413110.
7. Sedoheptulose 7-phosphate + D-Glyceraldehyde 3-phosphate <=> D-Erythrose 4-phosphate + D-Fructose 6-phosphate (R08575, EC 2.2.1.2). Catalysed by transaldolase: TALDO1 (104413163).
8. D-Erythrose 4-phosphate + D-Xylulose 5-phosphate <=> D-Fructose 6-phosphate + D-Glyceraldehyde 3-phosphate. D-Fructose 6-phosphate + D-Glyceraldehyde 3-phosphate <=> D-Erythrose 4-phosphate + D-Xylulose 5-phosphate (R01067, EC 2.2.1.1). Catalysed by transketolase: 104413110.
9. D-Fructose 6-phosphate <=> alpha-D-Glucose 6-phosphate. alpha-D-Glucose 6-phosphate <=> D-Fructose 6-phosphate (R13199, EC 5.3.1.9). Catalysed by glucose-6-phosphate isomerase: GPI (104405100).
10. alpha-D-Glucose 6-phosphate <=> beta-D-Glucose 6-phosphate (R02739, EC 5.3.1.9). Catalysed by glucose-6-phosphate isomerase: GPI.

Reaction sequence 2 (genes listed for only part of it):
1. CO2 + D-Ribulose 1,5-bisphosphate <=> 3-Phospho-D-glycerate. Reaction R00024. No gene is listed for this step.
2. 3-Phospho-D-glycerate <=> 3-Phospho-D-glyceroyl phosphate. ATP + 3-Phospho-D-glycerate <=> ADP + 3-Phospho-D-glyceroyl phosphate (R01512, EC 2.7.2.3). Catalysed by phosphoglycerate kinase: PGK1 (104411970).
3. 3-Phospho-D-glyceroyl phosphate <=> D-Glyceraldehyde 3-phosphate. D-Glyceraldehyde 3-phosphate + Orthophosphate + NAD+ <=> 3-Phospho-D-glyceroyl phosphate + NADH + H+ (R01061, EC 1.2.1.12). Catalysed by glyceraldehyde 3-phosphate dehydrogenase (phosphorylating): GAPDH (104403501).
4. D-Glyceraldehyde 3-phosphate <=> Glycerone phosphate (R01015, EC 5.3.1.1). Catalysed by triosephosphate isomerase (TIM): TPI1 (104400523).
5. D-Glyceraldehyde 3-phosphate + Glycerone phosphate <=> D-Fructose 1,6-bisphosphate. D-Fructose 1,6-bisphosphate <=> Glycerone phosphate + D-Glyceraldehyde 3-phosphate (R01068, EC 4.1.2.13). Catalysed by fructose-bisphosphate aldolase, class I: 104399208, ALDOB (104400638), 104413217.
6. D-Fructose 1,6-bisphosphate <=> D-Fructose 6-phosphate. D-Fructose 1,6-bisphosphate + H2O <=> D-Fructose 6-phosphate + Orthophosphate (R00762, EC 3.1.3.11). Catalysed by fructose-1,6-bisphosphatase I: FBP1 (104400127), FBP2 (104400541).
7. D-Fructose 6-phosphate + D-Glyceraldehyde 3-phosphate <=> D-Erythrose 4-phosphate + D-Xylulose 5-phosphate. Reaction R01067 (104413110), as in step 8 of reaction sequence 1.
8. D-Erythrose 4-phosphate + Glycerone phosphate <=> Sedoheptulose 1,7-bisphosphate. Sedoheptulose 1,7-bisphosphate <=> Glycerone phosphate + D-Erythrose 4-phosphate (R01829, EC 4.1.2.13). Catalysed by fructose-bisphosphate aldolase, class I: 104399208, ALDOB, 104413217.
9. From the product of step 7: D-Erythrose 4-phosphate + D-Fructose 6-phosphate <=> Sedoheptulose 7-phosphate + D-Glyceraldehyde 3-phosphate. Reaction R08575 (TALDO1), as in step 7 of reaction sequence 1.
10. From the product of step 8: Sedoheptulose 1,7-bisphosphate <=> Sedoheptulose 7-phosphate. Reaction R01845. No gene is listed for this step.
11. Sedoheptulose 7-phosphate + D-Glyceraldehyde 3-phosphate <=> D-Ribose 5-phosphate + D-Xylulose 5-phosphate. Reaction R01641 (104413110), as in step 6 of reaction sequence 1.
12. D-Ribose 5-phosphate <=> D-Ribulose 5-phosphate. Reaction R01056 (RPIA), as in step 5 of reaction sequence 1.
13. From the product of step 11: D-Xylulose 5-phosphate <=> D-Ribulose 5-phosphate. Reaction R01529 (RPE), as in step 4 of reaction sequence 1.
14. D-Ribulose 5-phosphate <=> D-Ribulose 1,5-bisphosphate. Reaction R01523. No gene is listed for this step.

Further reactions:
  Acetyl-CoA <=> Malonyl-CoA. ATP + Acetyl-CoA + HCO3- <=> ADP + Orthophosphate + Malonyl-CoA (R00742, EC 6.4.1.2). Catalysed by acetyl-CoA carboxylase / biotin carboxylase 2: ACACB (104412559); acetyl-CoA carboxylase / biotin carboxylase 1: ACACA (104413005).
  3-Hydroxypropionyl-CoA <=> Propenoyl-CoA. 3-Hydroxypropionyl-CoA <=> Propenoyl-CoA + H2O (R03045, EC 4.2.1.17). Catalysed by enoyl-CoA hydratase: ECHS1 (104413222); enoyl-CoA hydratase / 3-hydroxyacyl-CoA dehydrogenase / 3,2-trans-enoyl-CoA isomerase: EHHADH (104409816); enoyl-CoA hydratase / long-chain 3-hydroxyacyl-CoA dehydrogenase: HADHA (104406262).
  Propanoyl-CoA <=> (S)-Methylmalonyl-CoA. ATP + Propanoyl-CoA + HCO3- <=> ADP + Orthophosphate + (S)-Methylmalonyl-CoA (R01859, EC 6.4.1.3). Catalysed by propionyl-CoA carboxylase beta subunit: PCCB (104403878).
  (S)-Methylmalonyl-CoA <=> (R)-Methylmalonyl-CoA. (R)-Methylmalonyl-CoA <=> (S)-Methylmalonyl-CoA (R02765, EC 5.1.99.1). Catalysed by methylmalonyl-CoA/ethylmalonyl-CoA epimerase: MCEE (104401238).
  (R)-Methylmalonyl-CoA <=> Succinyl-CoA (R00833, EC 5.4.99.2). Catalysed by methylmalonyl-CoA mutase: MMUT (104405262).
  Succinate <=> Fumarate. Quinone + Succinate <=> Hydroquinone + Fumarate (R02164, EC 1.3.5.1). Catalysed by succinate dehydrogenase (ubiquinone) flavoprotein subunit: SDHA (104399729); succinate dehydrogenase (ubiquinone) iron-sulfur subunit: SDHB (104403868); succinate dehydrogenase (ubiquinone) cytochrome b560 subunit: 104411890; succinate dehydrogenase (ubiquinone) membrane anchor subunit: SDHD (104411808).
  Fumarate <=> (S)-Malate. (S)-Malate <=> Fumarate + H2O (R01082, EC 4.2.1.2). Catalysed by fumarate hydratase, class II: FH (104412726).
  Crotonoyl-CoA <=> (S)-3-Hydroxybutanoyl-CoA. (S)-3-Hydroxybutanoyl-CoA <=> Crotonoyl-CoA + H2O (R03026, EC 4.2.1.17). Catalysed by enoyl-CoA hydratase: ECHS1; enoyl-CoA hydratase / 3-hydroxyacyl-CoA dehydrogenase / 3,2-trans-enoyl-CoA isomerase: EHHADH; enoyl-CoA hydratase / long-chain 3-hydroxyacyl-CoA dehydrogenase: HADHA.
  (S)-3-Hydroxybutanoyl-CoA <=> Acetoacetyl-CoA. (S)-3-Hydroxybutanoyl-CoA + NAD+ <=> Acetoacetyl-CoA + NADH + H+ (R01975, EC 1.1.1.35). Catalysed by 3-hydroxyacyl-CoA dehydrogenase: HADH (104399571); enoyl-CoA hydratase / 3-hydroxyacyl-CoA dehydrogenase / 3,2-trans-enoyl-CoA isomerase: EHHADH.
  Acetoacetyl-CoA <=> Acetyl-CoA. 2 Acetyl-CoA <=> CoA + Acetoacetyl-CoA (R00238, EC 2.3.1.9). Catalysed by acetyl-CoA C-acetyltransferase: ACAT2 (104399748), ACAT1 (104405501).
  Oxaloacetate <=> (S)-Malate. (S)-Malate + NAD+ <=> Oxaloacetate + NADH + H+ (R00342, EC 1.1.1.37). Catalysed by malate dehydrogenase: MDH1 (104409655); malate dehydrogenase: MDH2 (104405365).
  2-Oxoglutarate <=> Isocitrate. Isocitrate + NADP+ <=> 2-Oxoglutarate + CO2 + NADPH + H+ (R00267, EC 1.1.1.42). Catalysed by isocitrate dehydrogenase: IDH1 (104404569).
  Isocitrate <=> cis-Aconitate. Isocitrate <=> cis-Aconitate + H2O (R01900, EC 4.2.1.3). Catalysed by aconitate hydratase: ACO1 (104399543), ACO2 (104399623).
  cis-Aconitate <=> Citrate. Citrate <=> cis-Aconitate + H2O (R01325, EC 4.2.1.3). Catalysed by aconitate hydratase: ACO1, ACO2.
  Citrate <=> Acetyl-CoA. ATP + Citrate + CoA <=> ADP + Orthophosphate + Acetyl-CoA + Oxaloacetate (R00352, EC 2.3.3.8). Catalysed by ATP citrate (pro-S)-lyase: ACLY (104410475).
  (2S)-Ethylmalonyl-CoA <=> (2R)-Ethylmalonyl-CoA (R09979, EC 5.1.99.1). Catalysed by methylmalonyl-CoA/ethylmalonyl-CoA epimerase: MCEE.
  Isocitrate <=> Oxalosuccinate. Isocitrate + NADP+ <=> Oxalosuccinate + NADPH + H+ (R01899, EC 1.1.1.42). Catalysed by isocitrate dehydrogenase: IDH1.
  Oxalosuccinate <=> 2-Oxoglutarate. Oxalosuccinate <=> 2-Oxoglutarate + CO2 (R00268, EC 1.1.1.42). Catalysed by isocitrate dehydrogenase: IDH1.
  2-Oxoglutarate <=> L-Glutamate. L-Glutamate + NADP+ + H2O <=> 2-Oxoglutarate + Ammonia + NADPH + H+ (R00248, EC 1.4.1.3). Catalysed by glutamate dehydrogenase (NAD(P)+): 104405210.
  L-2-Aminoadipate <=> 2-Oxoadipate. L-2-Aminoadipate + 2-Oxoglutarate <=> 2-Oxoadipate + L-Glutamate (R01939, EC 2.6.1.39). Catalysed by kynurenine/2-aminoadipate aminotransferase: AADAT (104409229).
  Glycine <=> L-Serine. 5,10-Methylenetetrahydrofolate + Glycine + H2O <=> Tetrahydrofolate + L-Serine (R00945, EC 2.1.2.1). Catalysed by glycine hydroxymethyltransferase: SHMT1 (104399026), SHMT2 (104404572).
  L-Serine <=> Hydroxypyruvate. L-Serine + Glyoxylate <=> Hydroxypyruvate + Glycine (R00588, EC 2.6.1.45). Catalysed by alanine-glyoxylate transaminase / serine-glyoxylate transaminase / serine-pyruvate transaminase: AGXT (104404711).
  Hydroxypyruvate <=> D-Glycerate. D-Glycerate + NAD+ <=> Hydroxypyruvate + NADH + H+ (R01388, EC 1.1.1.81). Catalysed by glyoxylate/hydroxypyruvate reductase: GRHPR (104399190).
  D-Glycerate <=> 2-Phospho-D-glycerate. D-Glycerate + ATP <=> 2-Phospho-D-glycerate + ADP (R08572, EC 2.7.1.165). Catalysed by glycerate 2-kinase: GLYCTK (104399152).
  2-Phospho-D-glycerate <=> Phosphoenolpyruvate. 2-Phospho-D-glycerate <=> Phosphoenolpyruvate + H2O (R00658, EC 4.2.1.11). Catalysed by enolase 1/2/3: 104400137, 104400463.
  5-Carboxy-2-pentenoyl-CoA <=> (3S)-3-Hydroxyadipyl-CoA. 5-Carboxy-2-pentenoyl-CoA + H2O <=> (3S)-3-Hydroxyadipyl-CoA (R06942, EC 4.2.1.17). Catalysed by enoyl-CoA hydratase: ECHS1; enoyl-CoA hydratase / 3-hydroxyacyl-CoA dehydrogenase / 3,2-trans-enoyl-CoA isomerase: EHHADH; enoyl-CoA hydratase / long-chain 3-hydroxyacyl-CoA dehydrogenase: HADHA.
  (3S)-3-Hydroxyadipyl-CoA <=> 3-Oxoadipyl-CoA. (3S)-3-Hydroxyadipyl-CoA + NAD+ <=> 3-Oxoadipyl-CoA + NADH + H+ (R06941, EC 1.1.1.35). Catalysed by 3-hydroxyacyl-CoA dehydrogenase: HADH; enoyl-CoA hydratase / 3-hydroxyacyl-CoA dehydrogenase / 3,2-trans-enoyl-CoA isomerase: EHHADH.
  Oxaloacetate <=> L-Aspartate. L-Aspartate + 2-Oxoglutarate <=> Oxaloacetate + L-Glutamate (R00355, EC 2.6.1.1). Catalysed by aspartate aminotransferase, cytoplasmic: GOT1 (104407823); aspartate aminotransferase, mitochondrial: GOT2 (104400026).
  Pyruvate <=> L-Alanine. L-Alanine + 2-Oxoglutarate <=> Pyruvate + L-Glutamate (R00258, EC 2.6.1.2). Catalysed by alanine transaminase: GPT2 (104407801).
  Acetate <=> Acetyl-CoA. ATP + Acetate + CoA <=> AMP + Diphosphate + Acetyl-CoA (R00235, EC 6.2.1.1). Catalysed by acetyl-CoA synthetase: ACSS2 (104399602), ACSS1 (104402847).
  Formate + Tetrahydrofolate <=> 10-Formyltetrahydrofolate. Tetrahydrofolate + Formate + ATP <=> ADP + Orthophosphate + 10-Formyltetrahydrofolate (R00943, EC 6.3.4.3). Catalysed by methylenetetrahydrofolate dehydrogenase (NADP+) / methenyltetrahydrofolate cyclohydrolase / formyltetrahydrofolate synthetase: MTHFD1 (104408401).
  10-Formyltetrahydrofolate <=> 5,10-Methenyltetrahydrofolate. 5,10-Methenyltetrahydrofolate + H2O <=> 10-Formyltetrahydrofolate + H+ (R01655, EC 3.5.4.9). Catalysed by methylenetetrahydrofolate dehydrogenase (NADP+) / methenyltetrahydrofolate cyclohydrolase / formyltetrahydrofolate synthetase: MTHFD1.
  5,10-Methenyltetrahydrofolate <=> 5,10-Methylenetetrahydrofolate. 5,10-Methylenetetrahydrofolate + NADP+ <=> 5,10-Methenyltetrahydrofolate + NADPH (R01220, EC 1.5.1.5). Catalysed by methylenetetrahydrofolate dehydrogenase (NADP+) / methenyltetrahydrofolate cyclohydrolase / formyltetrahydrofolate synthetase: MTHFD1.
  (2R)-3-Sulfolactate <=> 3-Sulfopyruvate. (2R)-3-Sulfolactate + NAD+ <=> 3-Sulfopyruvate + NADH + H+ (R07136, EC 1.1.1.37). Catalysed by malate dehydrogenase: MDH1; malate dehydrogenase: MDH2.
  3-Oxopropanoate <=> Acetyl-CoA. 3-Oxopropanoate + CoA + NAD+ <=> Acetyl-CoA + CO2 + NADH + H+ (R00705, EC 1.2.1.18, 1.2.1.27). Catalysed by malonate-semialdehyde dehydrogenase (acetylating) / methylmalonate-semialdehyde dehydrogenase: ALDH6A1 (104410913).
  3-Oxopropanoate <=> Acetyl-CoA. 3-Oxopropanoate + CoA + NADP+ <=> Acetyl-CoA + CO2 + NADPH + H+ (R00706, EC 1.2.1.18). Catalysed by malonate-semialdehyde dehydrogenase (acetylating) / methylmalonate-semialdehyde dehydrogenase: ALDH6A1.
  D-Fructose 6-phosphate <=> D-Fructose 1,6-bisphosphate. ATP + D-Fructose 6-phosphate <=> ADP + D-Fructose 1,6-bisphosphate (R00756, EC 2.7.1.11). Catalysed by 6-phosphofructokinase 1: 104402514.
  (S)-Malate <=> Pyruvate + CO2. (S)-Malate + NADP+ <=> Pyruvate + CO2 + NADPH + H+ (R00216, EC 1.1.1.40). Catalysed by malate dehydrogenase (oxaloacetate-decarboxylating)(NADP+): 104400108, 104408758.
  Sulfate <=> Adenylyl sulfate. ATP + Sulfate <=> Diphosphate + Adenylyl sulfate (R00529, EC 2.7.7.4). Catalysed by 3'-phosphoadenosine 5'-phosphosulfate synthase: PAPSS2 (104401989), PAPSS1 (104406824).
  Adenylyl sulfate <=> 3'-Phosphoadenylyl sulfate. ATP + Adenylyl sulfate <=> ADP + 3'-Phosphoadenylyl sulfate (R00509, EC 2.7.1.25). Catalysed by 3'-phosphoadenosine 5'-phosphosulfate synthase: PAPSS2, PAPSS1.
  Acetaldehyde <=> Acetate. Acetaldehyde + NAD+ + H2O <=> Acetate + NADH + H+ (R00710, EC 1.2.1.3). Catalysed by aldehyde dehydrogenase (NAD+): ALDH3A2 (104404334), ALDH2 (104412243); aldehyde dehydrogenase family 9 member A1: ALDH9A1 (104402409); aldehyde dehydrogenase family 7 member A1: ALDH7A1 (104404083).
  Acetaldehyde <=> Acetate. Acetaldehyde + NADP+ + H2O <=> Acetate + NADPH + H+ (R00711, EC 1.2.1.5). Catalysed by aldehyde dehydrogenase (NAD(P)+): 104404535.
  Ethylene oxide <=> Ethylene glycol. Ethylene oxide + H2O <=> Ethylene glycol (R05842, EC 3.3.2.10). Catalysed by soluble epoxide hydrolase / lipid-phosphate phosphatase: EPHX2 (104405265).
  Glycolate <=> Glyoxylate. Glycolate + NADP+ <=> Glyoxylate + NADPH + H+ (R00465, EC 1.1.1.79). Catalysed by glyoxylate/hydroxypyruvate reductase: GRHPR.
  Glycolate <=> Glyoxylate. Glycolate + Oxygen <=> Glyoxylate + Hydrogen peroxide (R00475, EC 1.1.3.15). Catalysed by (S)-2-hydroxy-acid oxidase: HAO1 (104406731), HAO2 (104410258).
  Succinate <=> Succinyl-CoA. ITP + Succinate + CoA <=> IDP + Orthophosphate + Succinyl-CoA (R00727, EC 6.2.1.4). Catalysed by succinyl-CoA synthetase alpha subunit: SUCLG1 (104405055); succinyl-CoA synthetase beta subunit: SUCLG2 (104408493), SUCLA2 (104412681).
  Fumarate + Acetoacetate <=> 4-Fumarylacetoacetate. Acetoacetate + Fumarate <=> 4-Fumarylacetoacetate + H2O (R01364, EC 3.7.1.2). Catalysed by fumarylacetoacetase: FAH (104410272).
  Pyruvate <=> Phosphoenolpyruvate. ATP + Pyruvate <=> ADP + Phosphoenolpyruvate (R00200, EC 2.7.1.40). Catalysed by pyruvate kinase: PKM (104410889).
  Pyruvate <=> Acetyl-CoA. Pyruvate + CoA + NAD+ <=> Acetyl-CoA + CO2 + NADH + H+ (R00209, EC 1.2.1.104). Catalysed by pyruvate dehydrogenase E1 component subunit beta: PDHB (104404559); dihydrolipoyl dehydrogenase: 104399046; pyruvate dehydrogenase E2 component (dihydrolipoyllysine-residue acetyltransferase): DLAT (104399583).
  Succinate semialdehyde <=> Succinate. Succinate semialdehyde + NAD+ + H2O <=> Succinate + NADH + H+ (R00713, EC 1.2.1.24). Catalysed by succinate-semialdehyde dehydrogenase: ALDH5A1 (104402068).
  Oxaloacetate <=> Phosphoenolpyruvate. GTP + Oxaloacetate <=> GDP + Phosphoenolpyruvate + CO2 (R00431, EC 4.1.1.32). Catalysed by phosphoenolpyruvate carboxykinase (GTP): PCK1 (104403327).
  Oxaloacetate <=> Phosphoenolpyruvate. ITP + Oxaloacetate <=> IDP + Phosphoenolpyruvate + CO2 (R00726, EC 4.1.1.32). Catalysed by phosphoenolpyruvate carboxykinase (GTP): PCK1.
  L-Glutamate <=> 2-Oxoglutarate. L-Glutamate + NAD+ + H2O <=> 2-Oxoglutarate + Ammonia + NADH + H+ (R00243, EC 1.4.1.3). Catalysed by glutamate dehydrogenase (NAD(P)+): 104405210.
  2-Oxoglutarate <=> Succinyl-CoA. 2-Oxoglutarate + CoA + NAD+ <=> Succinyl-CoA + CO2 + NADH + H+ (R08549, EC 1.2.1.105). Catalysed by 2-oxoglutarate dehydrogenase E1 component: OGDHL (104407919), OGDH (104413195); dihydrolipoyl dehydrogenase: 104399046; 2-oxoglutarate dehydrogenase E2 component (dihydrolipoamide succinyltransferase): DLST (104407599).
  L-Glutamate <=> 4-Aminobutanoate. L-Glutamate <=> 4-Aminobutanoate + CO2 (R00261, EC 4.1.1.15). Catalysed by glutamate decarboxylase: GAD2 (104400133), GAD1 (104409337).
  4-Aminobutanoate <=> Succinate semialdehyde. 4-Aminobutanoate + 2-Oxoglutarate <=> Succinate semialdehyde + L-Glutamate (R01648, EC 2.6.1.19). Catalysed by 4-aminobutyrate aminotransferase / (S)-3-amino-2-methylpropionate transaminase: ABAT (104410306).
  L-Glutamate <=> L-Glutamyl-tRNA(Glu). tRNA(Glu) + L-Glutamate + ATP <=> L-Glutamyl-tRNA(Glu) + Diphosphate + AMP (R05578, EC 6.1.1.17). Catalysed by glutamyl-tRNA synthetase: EARS2 (104399278); bifunctional glutamyl/prolyl-tRNA synthetase: EPRS1 (104399531).
  5-Aminolevulinate <=> Porphobilinogen. 2 5-Aminolevulinate <=> Porphobilinogen + 2 H2O (R00036, EC 4.2.1.24). Catalysed by porphobilinogen synthase: ALAD (104411960).
  Porphobilinogen <=> Hydroxymethylbilane. 4 Porphobilinogen + H2O <=> Hydroxymethylbilane + 4 Ammonia (R00084, EC 2.5.1.61). Catalysed by hydroxymethylbilane synthase: HMBS (104399955).
  Hydroxymethylbilane <=> Uroporphyrinogen III. Hydroxymethylbilane <=> Uroporphyrinogen III + H2O (R03165, EC 4.2.1.75). Catalysed by uroporphyrinogen-III synthase: UROS (104410482).
  Isocitrate <=> 2-Oxoglutarate. Isocitrate + NAD+ <=> 2-Oxoglutarate + CO2 + NADH + H+ (R00709, EC 1.1.1.41). Catalysed by isocitrate dehydrogenase (NAD+): IDH3A (104405905).
  3-Phospho-D-glycerate <=> 3-Phosphonooxypyruvate. 3-Phospho-D-glycerate + NAD+ <=> 3-Phosphonooxypyruvate + NADH + H+ (R01513, EC 1.1.1.95). Catalysed by D-3-phosphoglycerate dehydrogenase / 2-oxoglutarate reductase: PHGDH (104413134).
  D-Ribose 5-phosphate <=> 5-Phospho-alpha-D-ribose 1-diphosphate. ATP + D-Ribose 5-phosphate <=> AMP + 5-Phospho-alpha-D-ribose 1-diphosphate (R01049, EC 2.7.6.1). Catalysed by ribose-phosphate pyrophosphokinase: 104400821, 104405301.
  L-2-Aminoadipate 6-semialdehyde <=> L-2-Aminoadipate. L-2-Aminoadipate 6-semialdehyde + NAD+ + H2O <=> L-2-Aminoadipate + NADH + H+ (R03102, EC 1.2.1.31). Catalysed by aldehyde dehydrogenase family 7 member A1: ALDH7A1.
  L-2-Aminoadipate 6-semialdehyde <=> L-2-Aminoadipate. L-2-Aminoadipate 6-semialdehyde + NADP+ + H2O <=> L-2-Aminoadipate + NADPH + H+ (R03103, EC 1.2.1.31). Catalysed by aldehyde dehydrogenase family 7 member A1: ALDH7A1.
  L-Serine <=> 5,10-Methylenetetrahydromethanopterin. L-Serine + 5,6,7,8-Tetrahydromethanopterin <=> 5,10-Methylenetetrahydromethanopterin + Glycine + H2O (R09099, EC 2.1.2.1). Catalysed by glycine hydroxymethyltransferase: SHMT1, SHMT2.
  2-Phospho-D-glycerate <=> 3-Phospho-D-glycerate (R01518, EC 5.4.2.11). Catalysed by 2,3-bisphosphoglycerate-dependent phosphoglycerate mutase: PGAM1 (104400288); bisphosphoglycerate/phosphoglycerate mutase: BPGM (104404033).
  alpha-D-Glucose 6-phosphate <=> beta-D-Fructose 6-phosphate (R02740, EC 5.3.1.9). Catalysed by glucose-6-phosphate isomerase: GPI.
  Homogentisate <=> 4-Maleylacetoacetate. Homogentisate + Oxygen <=> 4-Maleylacetoacetate (R02519, EC 1.13.11.5). Catalysed by homogentisate 1,2-dioxygenase: HGD (104406962).
  4-Maleylacetoacetate <=> 4-Fumarylacetoacetate (R03181, EC 5.2.1.2). Catalysed by maleylacetoacetate isomerase: GSTZ1 (104404854).
  3-Fumarylpyruvate <=> Fumarate + Pyruvate. 3-Fumarylpyruvate + H2O <=> Fumarate + Pyruvate (R01085, EC 3.7.1.5). Catalysed by acylpyruvate hydrolase: FAHD1 (104405531).
  Gentisate aldehyde <=> 2,5-Dihydroxybenzoate. 2,5-Dihydroxybenzoate + Hydrogen peroxide <=> Gentisate aldehyde + Oxygen + H2O (R02657, EC 1.2.3.1). Catalysed by aldehyde oxidase: 104399881.
  S-Formylglutathione <=> Formate. S-Formylglutathione + H2O <=> Formate + Glutathione (R00527, EC 3.1.2.12). Catalysed by S-formylglutathione hydrolase: ESD (104406215).
  5-Methyltetrahydrofolate <=> 5,10-Methylenetetrahydrofolate. 5-Methyltetrahydrofolate + NADP+ <=> 5,10-Methylenetetrahydrofolate + NADPH + H+ (R01224, EC 1.5.1.53). Catalysed by methylenetetrahydrofolate reductase (NADPH): MTHFR (104403185).
  D-Gluconic acid <=> 6-Phospho-D-gluconate. ATP + D-Gluconic acid <=> ADP + 6-Phospho-D-gluconate (R01737, EC 2.7.1.12). Catalysed by gluconokinase: IDNK (104399349).
  Xanthine <=> Urate. Xanthine + NAD+ + H2O <=> Urate + NADH + H+ (R02103, EC 1.17.1.4). Catalysed by xanthine dehydrogenase/oxidase: XDH (104412088).
  Urate <=> 5-Hydroxyisourate. Urate + Oxygen + H2O <=> 5-Hydroxyisourate + Hydrogen peroxide (R02106, EC 1.7.3.3). Catalysed by urate oxidase: 104408380.
  Ammonia <=> L-Glutamine. ATP + L-Glutamate + Ammonia <=> ADP + Orthophosphate + L-Glutamine (R00253, EC 6.3.1.2). Catalysed by glutamine synthetase: GLUL (104406935), 104413085.
  1,3,7-Trimethyluric acid <=> 3,6,8-Trimethylallantoin. 1,3,7-Trimethyluric acid + Oxygen + 2 H2O <=> 3,6,8-Trimethylallantoin + CO2 + Hydrogen peroxide (R07981, EC 1.7.3.3). Catalysed by urate oxidase: 104408380.
  3'-Phosphoadenylyl sulfate <=> Adenylyl sulfate. 3'-Phosphoadenylyl sulfate + H2O <=> Adenylyl sulfate + Orthophosphate (R00508, EC 3.1.3.7). Catalysed by 3'(2'), 5'-bisphosphate nucleotidase: BPNT1 (104400061); Golgi-resident PAP phosphatase: BPNT2 (104404783).
  Hydrogen sulfide <=> S-Sulfanylglutathione. Hydrogen sulfide + Glutathione + Quinone <=> S-Sulfanylglutathione + Hydroquinone (R11929, EC 1.8.5.8). Catalysed by eukaryotic sulfide quinone oxidoreductase: SQOR (104399207).
  Methanethiol <=> Hydrogen sulfide. Methanethiol + Oxygen + H2O <=> Hydrogen sulfide + Formaldehyde + Hydrogen peroxide (R01851, EC 1.8.3.4). Catalysed by methanethiol oxidase: 104399760, 104399945, 104405951.
  Thiosulfate <=> Sulfite. Thiosulfate + Cyanide ion <=> Sulfite + Thiocyanate (R01931, EC 2.8.1.1). Catalysed by thiosulfate/3-mercaptopyruvate sulfurtransferase: TST (104407405), MPST (104409151).
  Carbamoyl phosphate <=> Ammonia + CO2. 2 ATP + Ammonia + CO2 + H2O <=> 2 ADP + Orthophosphate + Carbamoyl phosphate (R00149, EC 6.3.4.16). Catalysed by carbamoyl-phosphate synthase (ammonia): CPS1 (104405431).
  D-Glucose 1-phosphate <=> UDP-glucose. UTP + D-Glucose 1-phosphate <=> Diphosphate + UDP-glucose (R00289, EC 2.7.7.9). Catalysed by UTP--glucose-1-phosphate uridylyltransferase: UGP2 (104412490).
  UDP-glucose <=> UDP-glucuronate. UDP-glucose + H2O + 2 NAD+ <=> UDP-glucuronate + 2 NADH + 2 H+ (R00286, EC 1.1.1.22). Catalysed by UDPglucose 6-dehydrogenase: UGDH (104399034).
  O-Phospho-L-serine <=> L-Serine. O-Phospho-L-serine + H2O <=> L-Serine + Orthophosphate (R00582, EC 3.1.3.3). Catalysed by phosphoserine phosphatase: PSPH (104401037).
  Ethanol <=> Acetaldehyde. Ethanol + NADP+ <=> Acetaldehyde + NADPH + H+ (R00746, EC 1.1.1.2). Catalysed by alcohol dehydrogenase (NADP+): AKR1A1 (104400067).
  D-Fructose 1-phosphate <=> Glycerone phosphate. D-Fructose 1-phosphate <=> Glycerone phosphate + D-Glyceraldehyde (R02568, EC 4.1.2.13). Catalysed by fructose-bisphosphate aldolase, class I: 104399208, ALDOB, 104413217.
  alpha-D-Glucose <=> beta-D-Glucose (R01602, EC 5.1.3.3). Catalysed by aldose 1-epimerase: GALM (104413021).
  D-Glucono-1,5-lactone <=> D-Gluconic acid. D-Glucono-1,5-lactone + H2O <=> D-Gluconic acid (R01519, EC 3.1.1.17). Catalysed by gluconolactonase: 104403129, 104403130.
  beta-D-Glucose <=> beta-D-Glucose 6-phosphate. ATP + beta-D-Glucose <=> ADP + beta-D-Glucose 6-phosphate (R01600, EC 2.7.1.1). Catalysed by hexokinase: 104402561, HKDC1 (104407740), HK1 (104409893), 104410516.
  beta-D-Glucose <=> beta-D-Glucose 6-phosphate. beta-D-Glucose + ADP <=> beta-D-Glucose 6-phosphate + AMP (R09086, EC 2.7.1.147). Catalysed by ADP-dependent glucokinase: ADPGK (104410713).
  alpha-D-Glucose <=> alpha-D-Glucose 6-phosphate. ATP + alpha-D-Glucose <=> ADP + alpha-D-Glucose 6-phosphate (R01786, EC 2.7.1.1). Catalysed by hexokinase: 104402561, HKDC1, HK1, 104410516.
  alpha-D-Glucose <=> alpha-D-Glucose 6-phosphate. alpha-D-Glucose + ADP <=> alpha-D-Glucose 6-phosphate + AMP (R09085, EC 2.7.1.147). Catalysed by ADP-dependent glucokinase: ADPGK.
  D-Glucose 1-phosphate <=> alpha-D-Glucose 6-phosphate (R00959, EC 5.4.2.2). Catalysed by phosphoglucomutase: PGM1 (104404376); phosphoglucomutase / phosphopentomutase: PGM2 (104413743).
  Butanoyl-CoA <=> Crotonoyl-CoA. Butanoyl-CoA + FAD <=> FADH2 + Crotonoyl-CoA (R01175, EC 1.3.8.1). Catalysed by butyryl-CoA dehydrogenase: ACADS (104406892).
  Benzoyl phosphate <=> Benzoate. Benzoyl phosphate + H2O <=> Benzoate + Orthophosphate (R01421, EC 3.6.1.7). Catalysed by acylphosphatase: ACYP1 (104405700), 104407729.
  Pyridoxal <=> 4-Pyridoxate. Pyridoxal + Oxygen + H2O <=> 4-Pyridoxate + Hydrogen peroxide (R01709, EC 1.2.3.1). Catalysed by aldehyde oxidase: 104399881.
  (S)-Lactate <=> Pyruvate. (S)-Lactate + NAD+ <=> Pyruvate + NADH + H+ (R00703, EC 1.1.1.27). Catalysed by L-lactate dehydrogenase: 104400324, LDHB (104400683).
  epsilon-Caprolactone <=> 6-Hydroxyhexanoic acid. epsilon-Caprolactone + H2O <=> 6-Hydroxyhexanoic acid (R03751, EC 3.1.1.17). Catalysed by gluconolactonase: 104403129, 104403130.
  6-Hydroxyhexanoic acid <=> Adipate semialdehyde. 6-Hydroxyhexanoic acid + NADP+ <=> Adipate semialdehyde + NADPH + H+ (R05231, EC 1.1.1.2). Catalysed by alcohol dehydrogenase (NADP+): AKR1A1.
  3-Hydroxy-3-(4-methylpent-3-en-1-yl)glutaryl-CoA <=> 7-Methyl-3-oxo-6-octenoyl-CoA. 3-Hydroxy-3-(4-methylpent-3-en-1-yl)glutaryl-CoA <=> 7-Methyl-3-oxo-6-octenoyl-CoA + Acetate (R08090, EC 4.1.3.4). Catalysed by hydroxymethylglutaryl-CoA lyase: HMGCLL1 (104411779), 104413794.
  3-Hydroxy-5-methylhex-4-enoyl-CoA <=> 5-Methyl-3-oxo-4-hexenoyl-CoA. 3-Hydroxy-5-methylhex-4-enoyl-CoA + NAD+ <=> 5-Methyl-3-oxo-4-hexenoyl-CoA + NADH + H+ (R08094, EC 1.1.1.35). Catalysed by 3-hydroxyacyl-CoA dehydrogenase: HADH.
  O-Phospho-L-serine <=> 3-Phosphonooxypyruvate. O-Phospho-L-serine + 2-Oxoglutarate <=> 3-Phosphonooxypyruvate + L-Glutamate (R04173, EC 2.6.1.52). Catalysed by phosphoserine aminotransferase: PSAT1 (104403525).
  Chloroacetaldehyde <=> Chloroacetic acid. Chloroacetaldehyde + NAD+ + H2O <=> Chloroacetic acid + NADH + H+ (R05286, EC 1.2.1.3). Catalysed by aldehyde dehydrogenase (NAD+): ALDH3A2, ALDH2.
  trans-3-Chloroallyl aldehyde <=> trans-3-Chloroacrylic acid. trans-3-Chloroallyl aldehyde + H2O <=> trans-3-Chloroacrylic acid + 2 H+ (R05237, EC 1.2.1.3). Catalysed by aldehyde dehydrogenase (NAD+): ALDH3A2, ALDH2.
  cis-3-Chloroallyl aldehyde <=> cis-3-Chloroacrylic acid. cis-3-Chloroallyl aldehyde + H2O <=> cis-3-Chloroacrylic acid + 2 H+ (R05238, EC 1.2.1.3). Catalysed by aldehyde dehydrogenase (NAD+): ALDH3A2, ALDH2.
  Phenylacetaldehyde <=> Phenylacetic acid. Phenylacetaldehyde + NAD+ + H2O <=> Phenylacetic acid + NADH + H+ (R02536, EC 1.2.1.5). Catalysed by aldehyde dehydrogenase (NAD(P)+): 104404535.
  Phenylacetaldehyde <=> Phenylacetic acid. Phenylacetaldehyde + NADP+ + H2O <=> Phenylacetic acid + NADPH + H+ (R02537, EC 1.2.1.5). Catalysed by aldehyde dehydrogenase (NAD(P)+): 104404535.
  2,4-Diamino-6-nitrotoluene <=> 4-Acetamido-2-amino-6-nitrotoluene. 2,4-Diamino-6-nitrotoluene + Acetyl-CoA <=> 4-Acetamido-2-amino-6-nitrotoluene + CoA (R08036, EC 2.3.1.5). Catalysed by arylamine N-acetyltransferase: 104403771, 104403772, 104403773.
  Citronellyl-CoA <=> Geranoyl-CoA. Citronellyl-CoA + Acceptor <=> Geranoyl-CoA + Reduced acceptor (R08089, EC 1.3.99.-). Catalysed by citronellyl-CoA dehydrogenase: 104401708.

Other genes on the map:
  AMACR (104412060): alpha-methylacyl-CoA racemase [K01796; EC 5.1.99.4]
  104400132: pyruvate dehydrogenase protein X component, mitochondrial-like [K13997]

The pathway described above: Microbial metabolism in diverse environments - Nestor notabilis (Kea)
KEGG pathway nnt01120
Class: Pathway map

Modules complete in this genome:
  Pentose phosphate pathway (Pentose phosphate cycle) (M00004)
  Pentose phosphate pathway, oxidative phase, glucose-6P => ribulose-5P (M00006)
  Pentose phosphate pathway, non-oxidative phase, fructose-6P => ribose-5P (M00007)
